AGORA2 Eubacterium rectale M104 1: CoA synthesis
Organism: Eubacterium rectale M104 1
11 reactions and 8 genes.

- apoprotein + CoA -> acyl carrier protein + H+ + adenosine 3,5-bismonophosphate(4-) in the cytosol. acyl-carrier protein synthase (EC 2.7.8.7), no gene assigned.
- 3-methyl-2-oxobutanoate + H2O + 5,10-Methylenetetrahydrofolate -> 2-Dehydropantoate + 5,6,7,8-Tetrahydrofolate in the cytosol. 3-methyl-2-oxobutanoate hydroxymethyltransferase (EC 2.1.2.11), encoded by 657317.3.1435.peg.
- 2-Dehydropantoate + H+ + NADPH <-> NADP+ + (R)-Pantoate in the cytosol. 2 dehydropantoate 2 reductase (EC 1.1.1.169), encoded by 657317.3.peg.478.
- beta-alanine + ATP + (R)-Pantoate -> AMP + H+ + (R)-Pantothenate + Diphosphate in the cytosol. pantothenate synthase (EC 6.3.2.1), encoded by 657317.3.1434.peg.
- ATP + (R)-Pantothenate -> D-4-Phosphopantothenate + ADP + H+ in the cytosol. Pantothenate Kinase (EC 2.7.1.33), encoded by 657317.3.2947_9.peg.
- D-4-Phosphopantothenate + ATP + L-cysteine -> N-((R)-4-Phosphopantothenoyl)-L-cysteine + AMP + H+ + Diphosphate in the cytosol. Phosphopantothenate-Cysteine Ligase (EC 6.3.2.-, 6.3.2.5), encoded by 657317.3.peg.2977.
- N-((R)-4-Phosphopantothenoyl)-L-cysteine + H+ -> CO2 + Pantetheine 4-phosphate in the cytosol. Phosphopantothenoylcysteine Decarboxylase (EC 4.1.1.36), encoded by 657317.3.2977.peg.
- ATP + H+ + Pantetheine 4-phosphate -> Dephospho-CoA + Diphosphate in the cytosol. Phosphopantetheine Adenylyltransferase (Ec 2.7.7.3), encoded by 657317.3.3361_15.peg.
- ATP + Dephospho-CoA -> ADP + CoA + H+ in the cytosol. Dephospho Coenzyme A Kinase (EC 2.7.1.24), encoded by 657317.3.1192_12.peg.
- ATP + pantetheine <-> ADP + H+ + Pantetheine 4-phosphate in the cytosol. ATP:Pantothenate 4-Phosphotransferase (EC 2.7.1.33), encoded by 657317.3.2947_9.peg.
- D-4-Phosphopantothenate + CTP + L-cysteine -> N-((R)-4-Phosphopantothenoyl)-L-cysteine + CMP + H+ + Diphosphate in the cytosol. (R)-4-Phosphopantothenate:L-Cysteine Ligase Ec:6.3.2.5, encoded by 657317.3.2977.peg.

Genes: 657317.3.1192_12.peg, 657317.3.peg.478, 657317.3.1435.peg, 657317.3.1434.peg, 657317.3.2947_9.peg, 657317.3.2977.peg, 657317.3.peg.2977, 657317.3.3361_15.peg